Cardiolipin Biosynthesis CL(i-15:0/i-18:0/i-20:0/23:0) (PW551645)

Organism: Mus musculus
Category: Metabolic
Propagated by homology from PW485273

Reactions among these elements:
1. Dihydroxyacetone phosphate + NADH => Glycerol 3-phosphate + NAD; catalyst: Glycerol-3-phosphate dehydrogenase [NAD(+)], cytoplasmic (Gpd1)
2. Isopentadecanoyl-CoA + Glycerol 3-phosphate => Coenzyme A + LysoPA(i-15:0/0:0); catalyst: Glycerol-3-phosphate acyltransferase

Proteins:
Glycerol-3-phosphate dehydrogenase [NAD(+)], cytoplasmic (Gpd1, P13707); Glycerol-3-phosphate dehydrogenase [NAD(+)], cytoplasmic (Gpd1, Q5DTS5); 1-Acyl-sn-glycerol-3-phosphate acyltransferase epsilon (Agpat5, Q9D1E8); 1-acyl-sn-glycerol-3-phosphate acyltransferase epsilon (Agpat5, Q8CGN6); Phosphatidate cytidylyltransferase 2 (Cds2, Q99L43); Phosphatidate cytidylyltransferase 2 (Cds2, Q6NSU1); CDP-diacylglycerol--glycerol-3-phosphate 3-phosphatidyltransferase, mitochondrial (Pgs1, Q8BHF7); CDP-diacylglycerol--glycerol-3-phosphate 3-phosphatidyltransferase, mitochondrial (Pgs1, Q8R4R7); Phosphatidylglycerophosphatase and protein-tyrosine phosphatase 1 (Ptpmt1, Q66GT5); Phosphatidylglycerophosphatase and protein-tyrosine phosphatase 1 (Ptpmt1, Q9D622); Glycerol-3-phosphate acyltransferase; Cardiolipin synthase

Genes in the diagram:
Gpam, Crls1

Metabolites:
CDP-DG(i-15:0/i-18:0); Coenzyme A; Cytidine monophosphate; Cytidine triphosphate; Dihydroxyacetone phosphate; Glycerol 3-phosphate; Hydrogen Ion; Isooctadecanoyl-CoA; Isopentadecanoyl-CoA; LysoPA(i-15:0/0:0); NAD; NADH; PG(16:0/16:0); Phosphate; Pyrophosphate; Water

Summary:
Cardiolipin (CL) is an important component of the inner mitochondrial membrane where it constitutes about 20% of the total lipid composition. It is essential for the optimal function of numerous enzymes that are involved in mitochondrial energy metabolism (Wikipedia). Cardiolipin biosynthesis occurs mainly in the mitochondria, but there also exists an alternative synthesis route for CDP-diacylglycerol that takes place in the endoplasmic reticulum. This second route may supplement this pathway. All membrane-localized enzymes are coloured dark green in the image. First, dihydroxyacetone phosphate (or glycerone phosphate) from glycolysis is used by the cytosolic enzyme glycerol-3-phosphate dehydrogenase [NAD(+)] to synthesize sn-glycerol 3-phosphate. Second, the mitochondrial outer membrane enzyme glycerol-3-phosphate acyltransferase esterifies an acyl-group to the sn-1 position of sn-glycerol 3-phosphate to form 1-acyl-sn-glycerol 3-phosphate (lysophosphatidic acid or LPA). Third, the enzyme 1-acyl-sn-glycerol-3-phosphate acyltransferase converts LPA into phosphatidic acid (PA or 1,2-diacyl-sn-glycerol 3-phosphate) by esterifying an acyl-group to the sn-2 position of the glycerol backbone. PA is then transferred to the inner mitochondrial membrane to continue cardiolipin synthesis. Fourth, magnesium-dependent phosphatidate cytidylyltransferase catalyzes the conversion of PA into CDP-diacylglycerol. Fifth, CDP-diacylglycerol--glycerol-3-phosphate 3-phosphatidyltransferase synthesizes phosphatidylglycerophosphate (PGP). Sixth, phosphatidylglycerophosphatase and protein-tyrosine phosphatase dephosphorylates PGP to form phosphatidylglycerol (PG). Last, cardiolipin synthase catalyzes the synthesis of cardiolipin by transferring a phosphatidyl group from a second CDP-diacylglycerol to PG. It requires a divalent metal cation cofactor.